SRR9275282.asm1 (Gibbons-Lab/2021_microbiome_course_data): Glycolysis / Gluconeogenesis
Organism: an organism or community that the file does not name
29 reactions and 43 genes.
The model file names no subsystems; reactions are grouped by the subsystem or pathway that their identifiers have in BiGG, VMH, KEGG or MetaCyc, so a group may be only a fragment of its pathway.

1. Alcohol dehydrogenase (ethanol, NADP), EC 1.1.1.1, 1.1.1.184, 1.1.1.2, 1.1.1.21, 1.1.1.71
   Ethanol + NADP+ <-> Acetaldehyde + H+ + NADPH  (cytosol)
   Genes: k141_173_19 or k141_23_67

2. Enolase, EC 4.2.1.11
   D-Glycerate 2-phosphate <-> H2O + Phosphoenolpyruvate  (cytosol)
   Genes: k141_276_91

3. Pyruvate kinase, EC 2.7.1.40
   ADP + H+ + Phosphoenolpyruvate -> ATP + Pyruvate  (cytosol)
   Genes: k141_107_162 or k141_107_20

4. L-lactate dehydrogenase, EC 1.1.1.27
   L-Lactate + NAD+ <-> H+ + NADH + Pyruvate  (cytosol)
   Genes: k141_227_9

5. Pyruvate dehydrogenase, EC 1.2.1.51, 1.2.4.1, 1.8.1.4, 2.3.1.12
   CoA + NAD+ + Pyruvate -> Acetyl-CoA + CO2 + NADH  (cytosol)
   Genes: k141_107_224

6. Pyruvate-ferredoxin oxidoreductase, EC 1.2.7.1, 1.2.7.11
   CoA + 2 Oxidized ferredoxin + Pyruvate -> Acetyl-CoA + CO2 + 2 Reduced ferredoxin + H+  (cytosol)
   Genes: k141_166_54 or (k141_166_54 and k141_183_111 and k141_183_112 and k141_183_114)

7. Glucose-1-phosphatase, EC 3.1.3.10
   D-Glucose 1-phosphate + H2O -> D-Glucose + Phosphate  (cytosol)
   Genes: k141_49_20

8. Aldose 1-epimerase (glucose)
   D-Glucose (glc__bD_c) <-> D-Glucose (glc__D_c)  (cytosol)
   Genes: k141_183_129

9. GalMr_2
   Alpha D-glucose <-> D-Glucose  (cytosol)
   Genes: k141_166_39

10. Hexokinase (D-glucose:ATP), EC 2.7.1.1, 2.7.1.2
   ATP + D-Glucose -> ADP + D-Glucose 6-phosphate + H+  (cytosol)
   Genes: k141_30_6 or k141_93_78

11. Glucose-6-phosphate isomerase, EC 5.3.1.9
   D-Glucose 6-phosphate <-> D-Fructose 6-phosphate  (cytosol)
   Genes: k141_30_13

12. Fructose 6-phosphate aldolase, EC 4.1.2
   D-Fructose 6-phosphate <-> Dihydroxyacetone + Glyceraldehyde 3-phosphate  (cytosol)
   Genes: k141_49_105

13. Fructose-bisphosphate aldolase, EC 4.1.2.13
   D-Fructose 1,6-bisphosphate <-> Dihydroxyacetone phosphate + Glyceraldehyde 3-phosphate  (cytosol)
   Genes: k141_148_45 or k141_159_55

14. Triose-phosphate isomerase, EC 5.3.1.1
   Dihydroxyacetone phosphate <-> Glyceraldehyde 3-phosphate  (cytosol)
   Genes: k141_191_9 or k141_6_12

15. Glyceraldehyde-3-phosphate dehydrogenase, EC 1.2.1.12, 1.2.1.59
   Glyceraldehyde 3-phosphate + NAD+ + Phosphate <-> 3-Phospho-D-glyceroyl phosphate + H+ + NADH  (cytosol)
   Genes: k141_256_50

16. Phosphoglycerate kinase, EC 2.7.2.3
   3-Phospho-D-glycerate + ATP <-> 3-Phospho-D-glyceroyl phosphate + ADP  (cytosol)
   Genes: k141_6_12

17. GD3P2
   Glyceraldehyde 3-phosphate + H2O + NADP+ -> 3-Phospho-D-glycerate + 2 H+ + NADPH  (cytosol)
   Genes: k141_256_31

18. Phosphoglycerate mutase, EC 5.4.2.1, 5.4.2.11, 5.4.2.12
   D-Glycerate 2-phosphate <-> 3-Phospho-D-glycerate  (cytosol)
   Genes: k141_100_38 or k141_103_28 or k141_148_21 or k141_148_47

19. Glucose 6 phosphate isomerase, EC 5.3.1.9
   Beta D glucose 6 phosphate <-> D-Fructose 6-phosphate  (cytosol)
   Genes: k141_30_13

20. Phosphofructokinase, EC 2.7.1.11
   ATP + D-Fructose 6-phosphate -> ADP + D-Fructose 1,6-bisphosphate + H+  (cytosol)
   Genes: k141_107_152 or k141_148_84 or k141_183_98

21. Fructose-bisphosphatase, EC 3.1.3.11
   D-Fructose 1,6-bisphosphate + H2O -> D-Fructose 6-phosphate + Phosphate  (cytosol)
   Genes: k141_264_55 or k141_42_26 or k141_49_20 or k141_49_94

22. Glucose-6-phosphateisomerase,glycosome
   Alpha-D-glucose 6 phosphate <-> D-Fructose 6-phosphate  (cytosol)
   Genes: k141_30_13

23. Glycine-cleavage complex, EC 1.8.1.4
   Dihydrolipolprotein H2S2X + NAD+ -> H+ + Lipoylprotein S2X + NADH  (cytosol)
   Genes: k141_107_224 or (k141_107_224 and k141_109_14 and k141_64_67)

24. Glucose-1-phosphate adenylyltransferase, EC 2.7.7.27
   ATP + D-Glucose 1-phosphate + H+ -> ADPglucose + Diphosphate  (cytosol)
   Genes: k141_282_67 or k141_30_83

25. Glucokinase/hexokinase (glc-A)
   ATP + Alpha D-glucose -> ADP + Alpha-D-glucose 6 phosphate + H+  (cytosol)
   Genes: k141_30_6

26. Phosphoglucomutase, EC 5.4.2.2, 5.4.2.5
   D-Glucose 1-phosphate <-> Alpha-D-glucose 6 phosphate  (cytosol)
   Genes: k141_166_37

27. Phosphoenolpyruvate carboxykinase (GTP), EC 4.1.1.32
   GTP + Oxaloacetate -> CO2 + GDP + Phosphoenolpyruvate  (cytosol)
   Genes: k141_107_95

28. 1,4-alpha-glucan branching enzyme (glycogen -> bglycogen), EC 2.4.1.18
   Glycogen C6H10O5 -> Branching glycogen  (cytosol)
   Genes: k141_49_91

29. Glycogen debranching enzyme (bglycogen -> glycogen), EC 2.4.1.18
   Branching glycogen -> Glycogen C6H10O5  (cytosol)
   Genes: k141_103_23 or k141_64_81